AGORA2 Enterobacter aerogenes FGI35: Naphthalene degradation
Organism: Enterobacter aerogenes FGI35
4 reactions and 2 genes.

- 4-Hydroxymethylsalicylate + 2 H+ + NADH + O2 => 4-Hydroxymethylcatechol + CO2 + H2O + NAD+ in the cytosol. salicylate,NADH:oxygen oxidoreductase (EC 1.14.13.1), encoded by ENTAE_RS0112880.
- 2 H+ + m-Cresotic acid + NADH + O2 => 4-Methylcatechol + CO2 + H2O + NAD+ in the cytosol. salicylate,NADH:oxygen oxidoreductase (EC 1.14.13.1), encoded by ENTAE_RS0112880.
- 2-Methylnaphthalene + Fumarate => Naphthyl-2-methyl-succinic acid in the cytosol. Spore photoproduct lyase (EC 4.1.99.-), encoded by ribB [WP_015703517.1].
- 3-Methylsalicylate + 2 H+ + NADH + O2 => 3-Methylcatechol + CO2 + H2O + NAD+ in the cytosol. salicylate,NADH:oxygen oxidoreductase (EC 1.14.13.1), encoded by ENTAE_RS0112880.

Genes: ENTAE_RS0112880, ribB